One subsystem of GCA_000020225.1 (dienerlab/2026_strain_course), a genome-scale metabolic model of an organism or community that the file does not name: 18 reactions and 2 genes.

1. Tryptamine:oxygen oxidoreductase(deaminating)(flavin-containing), EC 1.4.3.4
   H2O + O2 + Tryptamine => H2O2 + NH3 + Indoleacetaldehyde  (cytosol)
   Genes: CP001071_1_1492 or CP001071_1_769

2. Tyramine:oxygen oxidoreductase(deaminating)(flavin-containing), EC 1.4.3.4
   H2O + O2 + Tyramine => H2O2 + NH3 + 4-Hydroxyphenylacetaldehyde  (cytosol)
   Genes: CP001071_1_1492 or CP001071_1_769

3. Aminoacetone:oxygen oxidoreductase(deaminating)(flavin-containing), EC 1.4.3.4
   H2O + O2 + Aminoacetone => H2O2 + NH3 + 2-Oxopropanal  (cytosol)
   Genes: CP001071_1_1492 or CP001071_1_769

4. 4-[(1R)-2-Amino-1-hydroxyethyl]-1,2-benzenediol:oxygen oxidoreductase(deaminating)(flavin-containing), EC 1.4.3.4
   H2O + O2 + Arterenol => H2O2 + NH3 + 3,4-Dihydroxymandelaldehyde  (cytosol)
   Genes: CP001071_1_1492 or CP001071_1_769

5. Phenethylamine:oxygen oxidoreductase (deaminating), EC 1.4.3.4
   H2O + O2 + Phenethylamine => H2O2 + NH3 + alpha-Tolualdehyde  (cytosol)
   Genes: CP001071_1_1492 or CP001071_1_769

6. 5-Hydroxytryptamine:oxygen oxidoreductase(deaminating)(flavin-containing), EC 1.4.3.4
   H2O + O2 + Serotonin => H2O2 + NH3 + 5-Hydroxyindoleacetaldehyde  (cytosol)
   Genes: CP001071_1_1492 or CP001071_1_769

7. 4-[(1R)-1-Hydroxy-2-(methylamino)ethyl]-1,2-benzenediol:oxygen oxidoreductase(deaminating)(flavin-containing), EC 1.4.3.4
   H2O + O2 + L-Adrenaline => H2O2 + 3,4-Dihydroxymandelaldehyde + Methanamine  (cytosol)
   Genes: CP001071_1_1492 or CP001071_1_769

8. N-Acetylputrescine:oxygen oxidoreductase(deaminating)(flavin-containing), EC 1.4.3.4
   H2O + O2 + N-Acetylputrescine => H2O2 + NH3 + N4-Acetylaminobutanal  (cytosol)
   Genes: CP001071_1_1492 or CP001071_1_769

9. 4-(2-Aminoethyl)-1,2-benzenediol:oxygen oxidoreductase(deaminating)(flavin-containing), EC 1.4.3.4
   H2O + O2 + Dopamine => H2O2 + NH3 + Protocatechuatealdehyde  (cytosol)
   Genes: CP001071_1_1492 or CP001071_1_769

10. N-Methylhistamine:oxygen oxidoreductase (deaminating) (copper-containing), EC 1.4.3.4
   H2O + O2 + 3-Methylhistamine => H2O2 + NH3 + Methylimidazoleacetaldehyde  (cytosol)
   Genes: CP001071_1_1492 or CP001071_1_769

11. 3-Methoxytyramine:oxygen oxidoreductase (deaminating) (copper-containing), EC 1.4.3.4
   H2O + O2 + 3-Methoxytyramine => H2O2 + NH3 + 3-Methoxy-4-hydroxyphenylacetaldehyde  (cytosol)
   Genes: CP001071_1_1492 or CP001071_1_769

12. L-Normetanephrine:oxygen oxidoreductase (deaminating) (copper-containing), EC 1.4.3.4
   H2O + O2 + L-Normetanephrine => H2O2 + NH3 + 3-Methoxy-4-hydroxyphenylglycolaldehyde  (cytosol)
   Genes: CP001071_1_1492 or CP001071_1_769

13. L-Metanephrine:oxygen oxidoreductase (deaminating) (flavin-containing), EC 1.4.3.4
   H2O + O2 + L-Metanephrine => H2O2 + Methanamine + 3-Methoxy-4-hydroxyphenylglycolaldehyde  (cytosol)
   Genes: CP001071_1_1492 or CP001071_1_769

14. 3-Hydroxykynurenamine:oxygen oxidoreductase(deaminating)(flavin-containing), EC 1.4.3.4
   O2 + 3-Hydroxykynurenamine => H2O2 + NH3 + Quinoline-4,8-diol  (cytosol)
   Genes: CP001071_1_1492 or CP001071_1_769

15. 5-Hydroxykynurenamine:oxygen oxidoreductase(deaminating)(flavin-containing), EC 1.4.3.4
   O2 + 5-Hydroxykynurenamine => H2O2 + NH3 + Quinoline-4,6-diol  (cytosol)
   Genes: CP001071_1_1492 or CP001071_1_769

16. didemethylcitalopram:oxygen oxidoreductase(deaminating)(flavin-containing), EC 1.4.3.4
   H2O + O2 + Didemethylcitalopram => H2O2 + NH3 + Citalopram aldehyde  (cytosol)
   Genes: CP001071_1_1492 or CP001071_1_769

17. Citalopram:oxygen oxidoreductase(deaminating)(flavin-containing), EC 1.4.3.4
   H2O + O2 + Citalopram => H2O2 + Citalopram aldehyde + (CH3)2NH  (cytosol)
   Genes: CP001071_1_1492 or CP001071_1_769

18. Demethylcitalopram:oxygen oxidoreductase(deaminating)(flavin-containing), EC 1.4.3.4
   H2O + O2 + Demethylcitalopram => H2O2 + Methanamine + Citalopram aldehyde  (cytosol)
   Genes: CP001071_1_1492 or CP001071_1_769

Genes: CP001071_1_1492, CP001071_1_769

Subsystem: TYR-DEG-4HPAC